# Cardiolipin Biosynthesis CL(8:0/i-16:0/i-18:0/21:0) (SMP0438324)

Organism: Homo sapiens
Category: Metabolite Pathway / Metabolic

## Description
Cardiolipin (CL) is an important component of the inner mitochondrial membrane where it constitutes about 20% of the total lipid composition. It is essential for the optimal function of numerous enzymes that are involved in mitochondrial energy metabolism (Wikipedia). Cardiolipin biosynthesis occurs mainly in the mitochondria, but there also exists an alternative synthesis route for CDP-diacylglycerol that takes place in the endoplasmic reticulum. This second route may supplement this pathway. All membrane-localized enzymes are coloured dark green in the image. First, dihydroxyacetone phosphate (or glycerone phosphate) from glycolysis is used by the cytosolic enzyme glycerol-3-phosphate dehydrogenase [NAD(+)] to synthesize sn-glycerol 3-phosphate. Second, the mitochondrial outer membrane enzyme glycerol-3-phosphate acyltransferase esterifies an acyl-group to the sn-1 position of sn-glycerol 3-phosphate to form 1-acyl-sn-glycerol 3-phosphate (lysophosphatidic acid or LPA). Third, the enzyme 1-acyl-sn-glycerol-3-phosphate acyltransferase converts LPA into phosphatidic acid (PA or 1,2-diacyl-sn-glycerol 3-phosphate) by esterifying an acyl-group to the sn-2 position of the glycerol backbone. PA is then transferred to the inner mitochondrial membrane to continue cardiolipin synthesis. Fourth, magnesium-dependent phosphatidate cytidylyltransferase catalyzes the conversion of PA into CDP-diacylglycerol. Fifth, CDP-diacylglycerol--glycerol-3-phosphate 3-phosphatidyltransferase synthesizes phosphatidylglycerophosphate (PGP). Sixth, phosphatidylglycerophosphatase and protein-tyrosine phosphatase dephosphorylates PGP to form phosphatidylglycerol (PG). Last, cardiolipin synthase catalyzes the synthesis of cardiolipin by transferring a phosphatidyl group from a second CDP-diacylglycerol to PG. It requires a divalent metal cation cofactor.

## References
PMID 16678169, PMID 21173190, PMID 22409430, PMID 18238778, PMID 16460752, PMID 24549054, PMID 7772607, PMID 14702039, PMID 17974005